One subsystem of Gut microbiome atlas model msp_0232, a genome-scale metabolic model of Dorea sp. CAG:317 (metagenomic species pangenome msp_0232): 20 reactions.
The model file names no subsystems; reactions are grouped by the subsystem or pathway that their identifiers have in BiGG, VMH, KEGG or MetaCyc, so a group may be only a fragment of its pathway.

1. 2,5-dioxopentanoate:NADP+ 5-oxidoreductase, EC 1.2.1.26
   H2O + NADP + 2,5-Dioxopentanoate → NADPH + 2-Oxoglutarate + 2 H+  (cytosol)

2. D-xylose:NADP+ 1-oxidoreductase, EC 1.1.1.179
   NADP + Xylose ⇌ NADPH + H+ + D-Xylonolactone  (cytosol)

3. D-Glucuronate ketol-isomerase, EC 5.3.1.12
   Glucuronate ⇌ D-Fructuronate  (cytosol)

4. D-Mannonate:NAD+ 5-oxidoreductase, EC 1.1.1.57
   NAD + D-Mannonate ⇌ NADH + H+ + D-Fructuronate  (cytosol)

5. D-Ribitol-5-phosphate:NADP+ 2-oxidoreductase, EC 1.1.1.137
   NADP + Ribitol 5-phosphate ⇌ NADPH + H+ + D-Ribulose5-phosphate  (cytosol)

6. D-Altronate hydro-lyase, EC 4.2.1.7
   D-Altronate → H2O + 2-keto-3-deoxygluconate  (cytosol)

7. 2-Dehydro-3-deoxy-D-gluconate:NAD+ 5-oxidoreductase, EC 1.1.1.125, 1.1.1.127
   NADH + H+ + 2,5-Diketo-3-deoxy-D-gluconate → NAD + 2-keto-3-deoxygluconate  (cytosol)

8. ATP:D-xylulose 5-phosphotransferase, EC 2.7.1.17
   ATP + D-Lyxulose → ADP + D-Xylulose5-phosphate  (cytosol)

9. L-Arabinose ketol-isomerase, EC 5.3.1.4
   L-Arabinose ⇌ L-Ribulose  (cytosol)

10. ATP:L-ribulose 5-phosphotransferase, EC 2.7.1.16
   ATP + L-Ribulose → ADP + L-ribulose-5-phosphate  (cytosol)

11. L-ribulose-5-phosphate 3-epimerase, EC 5.1.3.22, 5.-.-.-
   L-ribulose-5-phosphate ⇌ L-Xylulose 5-phosphate  (cytosol)

12. ATP:L-xylulose 5-phosphotransferase, EC 2.7.1.53
   ATP + L-Lyxulose → ADP + L-Xylulose 5-phosphate  (cytosol)

13. ATP:L-rhamnulose 1-phosphotransferase, EC 2.7.1.5
   ATP + L-Lyxulose ⇌ ADP + L-Xylulose 1-phosphate  (cytosol)

14. CTP:D-ribitol-5-phosphate cytidylyltransferase, EC 2.7.7.40
   CTP + Ribitol 5-phosphate ⇌ PPi + CDP-ribitol  (cytosol)

15. D-mannonate hydro-lyase, EC 4.2.1.8
   D-Mannonate → H2O + 2-keto-3-deoxygluconate  (cytosol)

16. ATP:3-dehydro-L-gulonate 6-phosphotransferase, EC 2.7.1.53
   ATP + 3-Dehydro-L-gulonate → ADP + 3-keto-L-gulonate-6-phosphate  (cytosol)

17. D-arabinitol:NADP+ oxidoreductase, EC 1.1.1.287
   NADPH + H+ + D-Lyxulose → NADP + D-Lyxitol  (cytosol)

18. D-arabinitol:NADP+ oxidoreductase, EC 1.1.1.287
   NADP + D-Lyxitol ⇌ NADPH + H+ + D-Ribulose  (cytosol)

19. ATP:D-ribulose 5-phosphotransferase, EC 2.7.1.16, 2.7.1.47
   ATP + D-Ribulose → ADP + D-Ribulose5-phosphate  (cytosol)

20. Ribitol:NAD+ 2-oxidoreductase, EC 1.1.1.56
   NADH + H+ + D-Ribulose → NAD + Ribitol  (cytosol)

Subsystem: Pentose and glucuronate interconversions